Biosynthesis of nucleotide sugars - Corynebacterium glaucum
KEGG pathway cgv01250
Organism: Corynebacterium glaucum (Prokaryotes > Bacteria > Actinomycetota > Corynebacterium)
The steps and any description are KEGG's general ones. This genome's genes are matched to them by orthology.
Class: Pathway map

[UDP-MurNAc biosynthesis, Fru-6P => UDP-MurNAc (module M00995, complete in this genome)]
Step 1: D-Fructose 6-phosphate => D-Glucosamine 6-phosphate. L-Glutamine + D-Fructose 6-phosphate <=> L-Glutamate + D-Glucosamine 6-phosphate (R00768, EC 2.6.1.16). Catalysed by glutamine---fructose-6-phosphate transaminase (isomerizing): glmS (CGLAU_01955).
Step 2: D-Glucosamine 6-phosphate => alpha-D-Glucosamine 1-phosphate. alpha-D-Glucosamine 1-phosphate <=> D-Glucosamine 6-phosphate (R02060, EC 5.4.2.10). Catalysed by phosphoglucosamine mutase: glmM (CGLAU_02225).
Step 3: alpha-D-Glucosamine 1-phosphate => N-Acetyl-alpha-D-glucosamine 1-phosphate. Acetyl-CoA + alpha-D-Glucosamine 1-phosphate <=> CoA + N-Acetyl-alpha-D-glucosamine 1-phosphate (R05332, EC 2.3.1.157). Catalysed by bifunctional UDP-N-acetylglucosamine pyrophosphorylase / glucosamine-1-phosphate N-acetyltransferase: glmU (CGLAU_04195).
Step 4: N-Acetyl-alpha-D-glucosamine 1-phosphate => UDP-N-acetyl-alpha-D-glucosamine. UTP + N-Acetyl-alpha-D-glucosamine 1-phosphate <=> Diphosphate + UDP-N-acetyl-alpha-D-glucosamine (R00416, EC 2.7.7.23). Catalysed by bifunctional UDP-N-acetylglucosamine pyrophosphorylase / glucosamine-1-phosphate N-acetyltransferase: glmU.
Step 5: UDP-N-acetyl-alpha-D-glucosamine => UDP-N-acetyl-3-(1-carboxyvinyl)-D-glucosamine. Phosphoenolpyruvate + UDP-N-acetyl-alpha-D-glucosamine <=> UDP-N-acetyl-3-(1-carboxyvinyl)-D-glucosamine + Orthophosphate (R00660, EC 2.5.1.7). Catalysed by UDP-N-acetylglucosamine 1-carboxyvinyltransferase: murA (CGLAU_10335).
Step 6: UDP-N-acetyl-3-(1-carboxyvinyl)-D-glucosamine => UDP-N-acetylmuramate. UDP-N-acetylmuramate + NAD+ <=> UDP-N-acetyl-3-(1-carboxyvinyl)-D-glucosamine + NADH + H+ (R03191, EC 1.3.1.98). Catalysed by UDP-N-acetylmuramate dehydrogenase: murB (CGLAU_01130). Alternatively: UDP-N-acetylmuramate + NADP+ <=> UDP-N-acetyl-3-(1-carboxyvinyl)-D-glucosamine + NADPH + H+ (R03192, EC 1.3.1.98). Catalysed by UDP-N-acetylmuramate dehydrogenase: murB.

[UDP-Glc biosynthesis, Glc => UDP-Glc (module M00549, complete in this genome)]
Step 1: alpha-D-Glucose => alpha-D-Glucose 6-phosphate. ATP + alpha-D-Glucose <=> ADP + alpha-D-Glucose 6-phosphate (R01786, EC 2.7.1.2). Catalysed by glucokinase: glkA (CGLAU_08490). Alternatively: Polyphosphate + alpha-D-Glucose <=> Polyphosphate + alpha-D-Glucose 6-phosphate (R02189, EC 2.7.1.63). Catalysed by polyphosphate glucokinase: ppgK (CGLAU_07205).
Step 2: alpha-D-Glucose 6-phosphate => D-Glucose 1-phosphate. D-Glucose 1-phosphate <=> alpha-D-Glucose 6-phosphate (R00959, EC 5.4.2.2). Catalysed by phosphoglucomutase: pgm (CGLAU_10290).
Step 3: D-Glucose 1-phosphate => UDP-glucose. UTP + D-Glucose 1-phosphate <=> Diphosphate + UDP-glucose (R00289, EC 2.7.7.9). Catalysed by UTP--glucose-1-phosphate uridylyltransferase: gtaB (CGLAU_03810).

[dTDP-L-Rha biosynthesis, Glc-1P => dTDP-L-Rha (module M00793, complete in this genome)]
Step 1: D-Glucose 1-phosphate => dTDP-glucose. dTTP + D-Glucose 1-phosphate <=> Diphosphate + dTDP-glucose (R02328, EC 2.7.7.24). Catalysed by glucose-1-phosphate thymidylyltransferase: rmlA1 (CGLAU_01010).
Step 2: dTDP-glucose => dTDP-4-oxo-6-deoxy-D-glucose. dTDP-glucose <=> dTDP-4-oxo-6-deoxy-D-glucose + H2O (R06513, EC 4.2.1.46). Catalysed by dTDP-glucose 4,6-dehydratase: rmlB (CGLAU_01025).
Step 3: dTDP-4-oxo-6-deoxy-D-glucose <=> dTDP-4-dehydro-beta-L-rhamnose (R06514, EC 5.1.3.13). Catalysed by dTDP-4-dehydrorhamnose 3,5-epimerase/reductase: rmlD (CGLAU_01020).
Step 4: dTDP-4-dehydro-beta-L-rhamnose => dTDP-L-rhamnose. dTDP-L-rhamnose + NADP+ <=> dTDP-4-dehydro-beta-L-rhamnose + NADPH + H+ (R02777, EC 1.1.1.133). Catalysed by dTDP-4-dehydrorhamnose 3,5-epimerase/reductase: rmlD.

[GDP-Man biosynthesis, Fru-6P => GDP-Man (module M01000, complete in this genome)]
Step 1: D-Fructose 6-phosphate <=> D-Mannose 6-phosphate. D-Mannose 6-phosphate <=> D-Fructose 6-phosphate (R00772, EC 5.3.1.8). Catalysed by mannose-6-phosphate isomerase: manA (CGLAU_02830).
Step 2: D-Mannose 6-phosphate <=> D-Mannose 1-phosphate (R01818, EC 5.4.2.8). Catalysed by phosphomannomutase: algC (CGLAU_02820).
Step 3: D-Mannose 1-phosphate => GDP-mannose. GTP + D-Mannose 1-phosphate <=> Diphosphate + GDP-mannose (R00885, EC 2.7.7.13). Catalysed by mannose-1-phosphate guanylyltransferase: hddC (CGLAU_02800).

[UDP-ManNAcA biosynthesis, UDP-GlcNAc => UDP-ManNAcA (module M01014, complete in this genome)]
Step 1: UDP-N-acetyl-alpha-D-glucosamine <=> UDP-N-acetyl-D-mannosamine (R00420, EC 5.1.3.14). Catalysed by UDP-N-acetylglucosamine 2-epimerase (non-hydrolysing): wecB (CGLAU_09220).
Step 2: UDP-N-acetyl-D-mannosamine => UDP-N-acetyl-D-mannosaminouronate. UDP-N-acetyl-D-mannosamine + 2 NAD+ + H2O <=> UDP-N-acetyl-D-mannosaminouronate + 2 NADH + 2 H+ (R03317, EC 1.1.1.336). Catalysed by UDP-N-acetyl-D-mannosaminuronic acid dehydrogenase: wbpA (CGLAU_09130).

[UDP-Galf biosynthesis, UDP-Glc => UDP-Galf (module M01004, complete in this genome)]
Step 1: UDP-glucose <=> UDP-alpha-D-galactose (R00291, EC 5.1.3.2). Catalysed by UDP-glucose 4-epimerase: galE1 (CGLAU_01420), galE2 (CGLAU_07255).
Step 2: UDP-alpha-D-galactose <=> UDP-alpha-D-galactofuranose (R00505, EC 5.4.99.9). Catalysed by UDP-galactopyranose mutase: glf (CGLAU_11510).

[Further reactions]
* UDP-glucose => UDP-glucuronate. UDP-glucose + H2O + 2 NAD+ <=> UDP-glucuronate + 2 NADH + 2 H+ (R00286, EC 1.1.1.22). Catalysed by UDPglucose 6-dehydrogenase: tuaD (CGLAU_11305).
* alpha-D-Galactose => alpha-D-Galactose 1-phosphate. ATP + alpha-D-Galactose <=> ADP + alpha-D-Galactose 1-phosphate (R01092, EC 2.7.1.6). Catalysed by galactokinase: CGLAU_08805.
* D-Glucose 1-phosphate => ADP-glucose. ATP + D-Glucose 1-phosphate <=> Diphosphate + ADP-glucose (R00948, EC 2.7.7.27). Catalysed by glucose-1-phosphate adenylyltransferase: glgC1 (CGLAU_03955), glgC2 (CGLAU_04945).
* alpha-D-Glucose 6-phosphate <=> D-Fructose 6-phosphate (R13199, EC 5.3.1.9). Catalysed by glucose-6-phosphate isomerase: pgi (CGLAU_03665).
* UDP-glucose => UDP-6-sulfoquinovose. UDP-glucose + Sulfite <=> UDP-6-sulfoquinovose + H2O (R05775, EC 3.13.1.1). Catalysed by UDP-sulfoquinovose synthase: CGLAU_04000.
* UDP-L-arabinose <=> UDP-L-arabinofuranose (R09009, EC 5.4.99.9). Catalysed by UDP-galactopyranose mutase: glf.
* D-Fructose => D-Fructose 6-phosphate. ATP + D-Fructose <=> ADP + D-Fructose 6-phosphate (R00760, EC 2.7.1.4). Catalysed by fructokinase: kdgK (CGLAU_01965).

[Modules complete in this genome]
* UDP-Glc biosynthesis, Glc => UDP-Glc (M00549)
* dTDP-L-Rha biosynthesis, Glc-1P => dTDP-L-Rha (M00793)
* UDP-GlcNAc biosynthesis, prokaryotes, Fru-6P => UDP-GlcNAc (M00909)
* UDP-MurNAc biosynthesis, Fru-6P => UDP-MurNAc (M00995)
* UDP-ManNAcA biosynthesis, UDP-GlcNAc => UDP-ManNAcA (M01014)
* UDP-Galf biosynthesis, UDP-Glc => UDP-Galf (M01004)
* GDP-Man biosynthesis, Fru-6P => GDP-Man (M01000)
